One subsystem of AGORA 1.03 Methylobacterium populi BJ001, a genome-scale metabolic model of Methylobacterium populi BJ001: 3 reactions and 3 genes.

1. 4 hydroxybenzoate carboxy lyase phenol forming
   4-hydroxybenzoate + H+ <=> CO2 + Phenol  (cytosol)
   Genes: g.1485.peg.4213

2. 4-Nitrophenyl phosphate phosphohydrolase
   4-nitrophenyl phosphate(2-) + H2O => H+ + phosphate + 4-Hydroxynitrobenzene, p-Nitrophenol  (cytosol)
   Genes: g.1485.peg.1000

3. Acylamide aminohydrolase
   Benzamide + H2O => benzoate + Ammonium  (cytosol)
   Genes: g.1485.peg.2133

Genes: g.1485.peg.4213, g.1485.peg.1000, g.1485.peg.2133

Subsystem: Aminobenzoate degradation